One subsystem of Escherichia_albertii_Metacyc (JunGeng/Microbiota-D3), a genome-scale metabolic model of Escherichia albertii: 5 reactions and 5 genes.

- CDP + Red-Thioredoxin → dCDP + Ox-Thioredoxin + H2O in the system. CDP reductase (EC 1.17.4.1), encoded by nrdB [WP_000332034.1].
- ATP + dCDP → ADP + dCTP in the system. dCDP kinase (EC 2.7.4.6), encoded by ndk [WP_000963839.1] or WP_025237462.1.
- dUMP + (-)CH2H4folate → DIHYDROFOLATE-GLU-N + dTMP in the system. dTMP synthase;thymidylate synthase;5,10-methylenetetrahydrofolate:dUMP C-methyltransferase (EC 2.1.1.45), encoded by thyA [WP_000816232.1].
- ATP + dTMP → ADP + dTDP in the system. thymidylate kinase;dTMP kinase (EC 2.7.4.12, 2.7.4.13, 2.7.4.9), encoded by tmk [WP_001256994.1].
- ATP + dTDP → ADP + dTTP in the system. dTDP kinase (EC 2.7.4.6), encoded by ndk [WP_000963839.1] or WP_025237462.1.

Genes: tmk, ndk, WP_025237462.1, nrdB, thyA

Subsystem: pyrimidine deoxyribonucleotides biosynthesis from CTP